One subsystem of Hyphomicrobium-nitrativorans (paromita98/RECONSTRUCTION-OF-GENOME-SCALE-METABOLIC-MODEL), a genome-scale metabolic model of Hyphomicrobium nitrativorans: 6 reactions and 2 genes.

- Fumarate + Menaquinol 8 => Succinate + Menaquinone 8 in the cytosol. fumarate reductase (EC 1.3.5.1), encoded by NC_022997_1_384419_382635 or NC_022997_1_496259_496945.
- Succinate + Ubiquinone-8 => Fumarate + Ubiquinol-8 in the cytosol. fumarate reductase complex (i.e. FRD, involved in anaerobic respiration, repressed in aerobic respiration) (EC 1.3.5.1), encoded by NC_022997_1_384419_382635 or NC_022997_1_496259_496945.
- Fumarate + 2-Demethylmenaquinol 8 => Succinate + 2-Demethylmenaquinone 8 in the cytosol. fumarate reductase (EC 1.3.5.1), encoded by NC_022997_1_384419_382635 or NC_022997_1_496259_496945.
- Succinate + Ubiquinone-6 => Fumarate + Ubiquinol-6 in the cytosol. Succinic dehydrogenase (EC 1.3.5.1), encoded by NC_022997_1_384419_382635 or NC_022997_1_496259_496945.
- Fumarate [cytosol] + mql7 [extracellular space] <=> Succinate [cytosol] + Menaquinone 7 [extracellular space]. succinate dehydrogenase (menaquinol 7:0 proton) (EC 1.3.5.1), encoded by NC_022997_1_384419_382635 or NC_022997_1_496259_496945.
- Fumarate [cytosol] + methymenaquinol 7 [extracellular space] => Succinate [cytosol] + methylmenaquinone 7 [extracellular space]. succinate dehydrogenase (methylmenaquinol 7: 0proton) (EC 1.3.5.1), encoded by NC_022997_1_384419_382635 or NC_022997_1_496259_496945.

Genes: NC_022997_1_384419_382635, NC_022997_1_496259_496945

Subsystem: NADH to fumarate electron transfer